AGORA2 Staphylococcus epidermidis NIH04003: Exchange/demand reaction
Organism: Staphylococcus epidermidis NIH04003
187 reactions and 118 genes.

1. Demand for ATP, Cytosolic
   ATP + H2O -> ADP + H+ + phosphate  (cytosol)

2. DNA replication
   -> DNA replication  (cytosol)
   Genes: HMPREF1387_RS01205 and unknown gene and (gyrB [WP_001831817.1] or HMPREF1387_RS01985) and unknown gene and HMPREF1387_RS08535 and (WP_002468943.1 or HMPREF1387_RS01965) and HMPREF1387_RS07950 and HMPREF1387_RS08640 and HMPREF1387_RS01210 and HMPREF1387_RS08460 and (HMPREF1387_RS01990 or WP_002469440.1) and (EQW00_RS06785 [WP_001831064.1] or HMPREF1387_RS07305) and HMPREF1387_RS06425 and HMPREF1387_RS00345 and HMPREF1387_RS07310 and HMPREF1387_RS01970 and HMPREF1387_RS06335 and unknown gene and (dnaG [WP_001831005.1] or HMPREF1387_RS06975) and HMPREF1387_RS06855 and HMPREF1387_RS01450 and HMPREF1387_RS07385 and (HMPREF1387_RS01720 or EQW00_RS04230 [WP_002457121.1] or ssb [WP_001831333.1] or HMPREF1387_RS00700)

3. Protein biosynthesis
   -> Protein biosynthesis  (cytosol)
   Genes: HMPREF1387_RS05295 and HMPREF1387_RS09605 and HMPREF1387_RS05320 and HMPREF1387_RS08430 and HMPREF1387_RS08925 and unknown genes and HMPREF1387_RS05335 and HMPREF1387_RS11010 and HMPREF1387_RS05245 and HMPREF1387_RS00220 and HMPREF1387_RS05255 and HMPREF1387_RS08515 and HMPREF1387_RS06565 and HMPREF1387_RS05325 and HMPREF1387_RS11365 and HMPREF1387_RS05405 and (HMPREF1387_RS08035 or HMPREF1387_RS11425 or HMPREF1387_RS07030) and HMPREF1387_RS05315 and HMPREF1387_RS06080 and HMPREF1387_RS08945 and HMPREF1387_RS05360 and HMPREF1387_RS06200 and HMPREF1387_RS00180 and HMPREF1387_RS05250 and HMPREF1387_RS06445 and HMPREF1387_RS06655 and HMPREF1387_RS11395 and HMPREF1387_RS05330 and HMPREF1387_RS06710 and HMPREF1387_RS00315 and HMPREF1387_RS08735 and HMPREF1387_RS05305 and HMPREF1387_RS06660 and HMPREF1387_RS08585 and HMPREF1387_RS07470 and HMPREF1387_RS08500 and (fmt [WP_002439455.1] or HMPREF1387_RS08625) and HMPREF1387_RS11370 and HMPREF1387_RS01230 and HMPREF1387_RS01725 and HMPREF1387_RS01225 and HMPREF1387_RS11405 and HMPREF1387_RS11460 and HMPREF1387_RS06430 and HMPREF1387_RS01715 and HMPREF1387_RS06860 and HMPREF1387_RS05280 and HMPREF1387_RS11400 and HMPREF1387_RS06245 and HMPREF1387_RS05400 and HMPREF1387_RS05365 and HMPREF1387_RS02000 and HMPREF1387_RS01960 and HMPREF1387_RS05240 and unknown gene and HMPREF1387_RS05300 and HMPREF1387_RS05375 and HMPREF1387_RS06575 and HMPREF1387_RS05270 and HMPREF1387_RS05285 and HMPREF1387_RS08030 and HMPREF1387_RS08345 and HMPREF1387_RS08930 and HMPREF1387_RS06910 and HMPREF1387_RS05265 and HMPREF1387_RS05310 and HMPREF1387_RS00585 and HMPREF1387_RS05275 and HMPREF1387_RS05355 and HMPREF1387_RS02035 and HMPREF1387_RS11450 and HMPREF1387_RS05290 and HMPREF1387_RS05260 and HMPREF1387_RS06450 and HMPREF1387_RS01235 and HMPREF1387_RS06520

4. RNA transcription
   -> RNA transcription  (cytosol)
   Genes: unknown gene and HMPREF1387_RS11380 and HMPREF1387_RS08505 and HMPREF1387_RS02065 and HMPREF1387_RS07455 and HMPREF1387_RS11385 and (rnpA [WP_001832522.1] or HMPREF1387_RS01955) and HMPREF1387_RS05370 and unknown gene and HMPREF1387_RS08380 and HMPREF1387_RS02060 and (HMPREF1387_RS08540 or WP_002469321.1) and HMPREF1387_RS06980

Boundary reactions, cytosol, leaves the system: 4-Hydroxy-benzyl alcohol; 5-deoxyribose; 5-Methylthio-D-ribose; S-Adenosyl-4-methylthio-2-oxobutanoate; Sodium; Biotin; 5-Deoxyadenosine; teichuronic acid (GlcA + GalNac, 45 repeating unit); [ThiS protein].

Boundary reactions, cytosol, both ways: 4,5-dihydroxy-2,3-pentanedione; Produced biomass; Peptidoglycan polymer (n-1 subunits); Sulfur; Thiocarboxy-[ThiS protein].

Boundary reactions, extracellular space, both ways: 2-Oxobutanoate; 4-Amino-5-hydroxymethyl-2-methylpyrimidine; 5-Aminosalicylic Acid (Mesalamine); chenodeoxycholate; Acetate; N-Acetyl-5-Aminosalicylic Acid; Acetaldehyde; N-acetyl-D-glucosamine; N-Acetylisoniazid; (R)-Acetoin; Adenine; Adenosine; Adenosylcobalamin; 2-Oxoglutarate; D-alanine; L-alanine; L-alanyl-L-aspartate; L-alanyl-L-glutamine; L-alanyl-L-glutamate; L-alanylglycine; L-alanyl-L-histidine; L-alanyl-L-leucine; L-alanyl-L-threonine; Allantoin; L-arabinose; Arbutin; L-arginine; Arsenobetaine; arsenite; arsenate; L-aspartate; Biotin; benzoate; Benzamide; calcium(2+); Cadmium; L-cysteinylglycine; Choline; Choline sulfate; Citrate; Chloride; Carbon dioxide; Co2+; L-Carnitine; cytosine; crotonobetaine; Cu2+; L-cysteine; Cytidine; 2-deoxyadenosine; deoxycholic acid; Deoxycytidine; Dextrin; Gemcitabine; 2,2-Difluorodeoxyuridine; glycochenodeoxycholate; Deoxyguanosine; Diacetyl; Deoxyinosine; 2-deoxy-D-ribose; Deoxyuridine; Ethanol; Fe2+; Fe3+; Ferrichrome; Formate; D-Fructose; L-Fucose 1-phosphate; Fumarate; D-Glucose 6-phosphate; galactitol; D-Glucosamine; gamma-butyrobetaine; glycolaldehyde; D-glucose; D-gluconate; L-glutamine; L-glutamate; Glycine; Glycyl-L-asparagine; Glycyl-L-aspartate; glycine betaine; Glycerol; Glycerol 3-phosphate; Gly-Cys; Glycyl-L-glutamine; Glycyl-L-glutamate; Glycylleucine; Glycyl-L-methionine; Glycylphenylalanine; Glycylproline; Glycyl-L-tyrosine; proton; Water; Hg2+; L-histidine; Hypoxanthine; L-isoleucine; Inosine; Isoniazid; potassium; D-lactate; L-lactate; Lactose; L-leucine; L-lysine; L-malate; Maltose; D-Mannose; D-Mannose 6-phosphate; methanol; D-Methionine; L-methionine; L-methionyl-L-alanine; L-methionine-R-sulfoxide; L-Methionine Sulfoxide; magnesium; Mn2+; D-Mannitol; Menaquinone 7; Menaquinone 8; Sodium; Nicotinate; Nicotinamide; Ammonium; NMN; Nitrite; Nitrate; O2; Ornithine; oxalate(2-); Lead; L-phenylalanine; Protoheme; hydrogenphosphate; Pimelate; (R)-Pantothenate; Diphosphate; L-proline; Putrescine; Pyridoxal; R406; R788 (Fostamatinib); D-ribose; Riboflavin; Salicin; D-glucitol; D-serine; L-serine; Siroheme.

Boundary reactions, extracellular space, both ways: sulfate; Spermidine; Succinate; Sucrose; Taurine; taurochenodeoxycholate; Taurodeoxycholic acid; Thiamin; L-threonine; Thymidine; Trehalose; L-tryptophan; L-tyrosine; uracil; Urea; Uridine; L-valine; Xanthine; Zinc.